Pentose and glucuronate interconversions in an organism or community that the file does not name
Subsystem of gapfilled_cpd00042_c0 (C-CoMP-STC/GEM-mit1002), a genome-scale metabolic model of an organism or community that the file does not name. It holds 15 reactions and 9 genes.
The model file names no subsystems; reactions are grouped by the subsystem or pathway that their identifiers have in BiGG, VMH, KEGG or MetaCyc, so a group may be only a fragment of its pathway.

- 5-Dehydro-4-deoxy-D-glucuronate <-> 2,5-Diketo-3-deoxy-D-gluconate in the cytosol. 5-Dehydro-4-deoxy-D-glucuronate ketol-isomerase (EC 5.3.1.17), encoded by 2341.
- NAD + 2-keto-3-deoxygluconate <-> NADH + H+ + 2,5-Diketo-3-deoxy-D-gluconate in the cytosol. 2-Dehydro-3-deoxy-D-gluconate:NAD+ 5-oxidoreductase (EC 1.1.1.125, 1.1.1.127), encoded by 3196 or 2340.
- UTP + Glucose-1-phosphate -> PPi + UDP-glucose in the cytosol. UTP:alpha-D-glucose-1-phosphate uridylyltransferase (EC 2.7.7.9), encoded by 956.
- H2O + 2 NAD + UDP-glucose <-> 2 NADH + 3 H+ + UDPglucuronate in the cytosol. UDP-glucose:NAD+ 6-oxidoreductase (EC 1.1.1.22), encoded by 3440.
- D-Galacturonate <-> D-Tagaturonate in the cytosol. D-Galacturonate aldose-ketose-isomerase (EC 5.3.1.12), encoded by 2347.
- galacturonate <-> D-Tagaturonate in the cytosol. D-Galacturonate aldose-ketose-isomerase (EC 5.3.1.12), encoded by 2347.
- D-Altronate -> H2O + 2-keto-3-deoxygluconate in the cytosol. D-altronate hydro-lyase (2-dehydro-3-deoxy-D-gluconate-forming) (EC 4.2.1.7), encoded by 2346.
- NAD + D-Mannonate <-> NADH + H+ + D-Fructuronate in the cytosol. D-Mannonate:NAD+ 5-oxidoreductase (EC 1.1.1.57), encoded by 2348.
- Glucuronate <-> D-Fructuronate in the cytosol. D-glucuronate aldose-ketose-isomerase (EC 5.3.1.12), encoded by 2347.
- L-Lyxulose <-> L-Lyxose in the cytosol. L-lyxose aldose-ketose-isomerase (EC 5.3.1.-), encoded by 3190.
- NAD + Gulonate <-> NADH + H+ + 3-Dehydro-L-gulonate in the cytosol. L-Gulonate:NAD+ 3-oxidoreductase (EC 1.1.1.45), no gene assigned.
- NAD + Xylose <-> NADH + H+ + D-Xylonolactone in the cytosol. D-xylose:NAD+ 1-oxidoreductase (EC 1.1.1.121, 1.1.1.175), no gene assigned.
- NADP + Gulonate <-> NADPH + H+ + Glucuronate in the cytosol. L-Gulonate:NADP+ 6-oxidoreductase (EC 1.1.1.19), no gene assigned.
- D-Mannonate -> H2O + 2-keto-3-deoxygluconate in the cytosol. D-mannonate hydro-lyase (EC 4.2.1.8), no gene assigned.
- H2O + NADP + 2,5-Dioxopentanoate <-> NADPH + 2-Oxoglutarate + 2 H+ in the cytosol. 2,5-dioxopentanoate:NADP+ 5-oxidoreductase (EC 1.2.1.26, 1.2.1.3), no gene assigned.

Genes: 3440, 2341, 956, 3196, 2340, 2347, 2346, 2348, 3190